Nucleotide metabolism - Agrococcus sp. SGAir0287
KEGG pathway agg01232
Organism: Agrococcus sp. SGAir0287 (Prokaryotes > Bacteria > Actinomycetota > Agrococcus)
Derived from the reference map by orthology, which does not show that the pathway is active here.
Class: Pathway map

[Deoxyribonucleotide biosynthesis, ADP/GDP/CDP/UDP => dATP/dGTP/dCTP/dUTP (module M00053, complete in this genome)]
(1) ADP => dADP. dADP + Thioredoxin disulfide + H2O <=> Thioredoxin + ADP (R02017, EC 1.17.4.1). Catalysed by ribonucleoside-diphosphate reductase alpha chain: C1N71_14015; ribonucleoside-diphosphate reductase beta chain: nrdF (C1N71_14020).
(2) dADP <=> dATP. ATP + dADP <=> ADP + dATP (R01137, EC 2.7.4.6). Catalysed by nucleoside-diphosphate kinase: C1N71_06215.
(3) New starting compound: GDP => dGDP. dGDP + Thioredoxin disulfide + H2O <=> GDP + Thioredoxin (R02019, EC 1.17.4.1). Catalysed by ribonucleoside-diphosphate reductase alpha chain: C1N71_14015; ribonucleoside-diphosphate reductase beta chain: nrdF.
(4) dGDP <=> dGTP. ATP + dGDP <=> ADP + dGTP (R01857, EC 2.7.4.6). Catalysed by nucleoside-diphosphate kinase: C1N71_06215.
(5) New starting compound: CDP => dCDP. dCDP + Thioredoxin disulfide + H2O <=> Thioredoxin + CDP (R02024, EC 1.17.4.1). Catalysed by ribonucleoside-diphosphate reductase alpha chain: C1N71_14015; ribonucleoside-diphosphate reductase beta chain: nrdF.
(6) dCDP <=> dCTP. ATP + dCDP <=> ADP + dCTP (R02326, EC 2.7.4.6). Catalysed by nucleoside-diphosphate kinase: C1N71_06215.
(7) New starting compound: UDP <=> dUDP. dUDP + Thioredoxin disulfide + H2O <=> Thioredoxin + UDP (R02018, EC 1.17.4.1). Catalysed by ribonucleoside-diphosphate reductase alpha chain: C1N71_14015; ribonucleoside-diphosphate reductase beta chain: nrdF.
(8) dUDP <=> dUTP. ATP + dUDP <=> ADP + dUTP (R02331, EC 2.7.4.6). Catalysed by nucleoside-diphosphate kinase: C1N71_06215.

[Pyrimidine deoxyribonucleotide biosynthesis, UDP => dTTP (module M00938, complete in this genome)]
(1) UDP <=> dUDP. Reaction R02018 (C1N71_14015, nrdF), as in step 7 of module M00053.
(2) dUDP <=> dUTP. Reaction R02331 (C1N71_06215), as in step 8 of module M00053.
(3) dUTP => dUMP. dUTP + H2O <=> dUMP + Diphosphate (R02100, EC 3.6.1.23). Catalysed by dUTP diphosphatase: C1N71_07915.
(4) dUMP => dTMP. dUMP + 5,10-Methylenetetrahydrofolate <=> Dihydrofolate + dTMP (R02101, EC 2.1.1.45). Catalysed by thymidylate synthase: C1N71_09510.
(5) dTMP => dTDP. ATP + dTMP <=> ADP + dTDP (R02094, EC 2.7.4.9). Catalysed by dTMP kinase: C1N71_03250.
(6) dTDP <=> dTTP. ATP + dTDP <=> ADP + dTTP (R02093, EC 2.7.4.6). Catalysed by nucleoside-diphosphate kinase: C1N71_06215.

[Guanine ribonucleotide biosynthesis, IMP => GDP,GTP (module M00050, complete in this genome)]
(1) IMP => Xanthosine 5'-phosphate. IMP + NAD+ + H2O <=> Xanthosine 5'-phosphate + NADH + H+ (R01130, EC 1.1.1.205). Catalysed by IMP dehydrogenase: C1N71_11715, C1N71_11735.
(2) Xanthosine 5'-phosphate => GMP. ATP + Xanthosine 5'-phosphate + Ammonia <=> AMP + Diphosphate + GMP (R01230, EC 6.3.5.2). Catalysed by GMP synthase (glutamine-hydrolysing): C1N71_11685. Alternatively: ATP + Xanthosine 5'-phosphate + L-Glutamine + H2O <=> AMP + Diphosphate + GMP + L-Glutamate (R01231, EC 6.3.5.2). Catalysed by GMP synthase (glutamine-hydrolysing): C1N71_11685.
(3) GMP <=> GDP. ATP + GMP <=> ADP + GDP (R00332, EC 2.7.4.8). Catalysed by guanylate kinase: C1N71_07605.
(4) GDP <=> GTP. ATP + GDP <=> ADP + GTP (R00330, EC 2.7.4.6). Catalysed by nucleoside-diphosphate kinase: C1N71_06215.

[Pyrimidine ribonucleotide biosynthesis, UMP => UDP/UTP,CDP/CTP (module M00052, complete in this genome)]
(1) UMP <=> UDP. ATP + UMP <=> ADP + UDP (R00158, EC 2.7.4.22). Catalysed by uridylate kinase: C1N71_05660.
(2) UDP <=> UTP. ATP + UDP <=> ADP + UTP (R00156, EC 2.7.4.6). Catalysed by nucleoside-diphosphate kinase: C1N71_06215.
(3) UTP => CTP. ATP + UTP + Ammonia <=> ADP + Orthophosphate + CTP (R00571, EC 6.3.4.2). Catalysed by CTP synthase: C1N71_09205. Alternatively: ATP + UTP + L-Glutamine + H2O <=> ADP + Orthophosphate + CTP + L-Glutamate (R00573, EC 6.3.4.2). Catalysed by CTP synthase: C1N71_09205.
(4) CTP <=> CDP. ATP + CDP <=> ADP + CTP (R00570, EC 2.7.4.6). Catalysed by nucleoside-diphosphate kinase: C1N71_06215.

[Adenine ribonucleotide biosynthesis, IMP => ADP,ATP (module M00049, complete in this genome)]
(1) IMP => N6-(1,2-Dicarboxyethyl)-AMP. GTP + IMP + L-Aspartate <=> GDP + Orthophosphate + N6-(1,2-Dicarboxyethyl)-AMP (R01135, EC 6.3.4.4). Catalysed by adenylosuccinate synthase: C1N71_01735.
(2) N6-(1,2-Dicarboxyethyl)-AMP => AMP. N6-(1,2-Dicarboxyethyl)-AMP <=> Fumarate + AMP (R01083, EC 4.3.2.2). Catalysed by adenylosuccinate lyase: C1N71_14450.
(3) AMP <=> ADP. ATP + AMP <=> 2 ADP (R00127, EC 2.7.4.3). Catalysed by adenylate kinase: C1N71_11930.
(4) ADP <=> ATP. ATP + NDP <=> ADP + Nucleoside triphosphate (R00331, EC 2.7.4.6). Catalysed by nucleoside-diphosphate kinase: C1N71_06215.

[Adenine ribonucleotide degradation, AMP => Urate (module M00958, partly present)]
(1) AMP => IMP. Reaction R00181. No gene is listed for this step.
(2) IMP => Inosine. IMP + H2O <=> Inosine + Orthophosphate (R01126, EC 3.1.3.5). Catalysed by 5'-nucleotidase: C1N71_01470; 5'-nucleotidase: C1N71_01695.
(3) From the substrate of step 1: AMP => Adenosine. AMP + H2O <=> Adenosine + Orthophosphate (R00183, EC 3.1.3.5). Catalysed by 5'-nucleotidase: C1N71_01470; 5'-nucleotidase: C1N71_01695.
(4) Adenosine => Inosine. Adenosine + H2O <=> Inosine + Ammonia (R01560, EC 3.5.4.4). Catalysed by adenosine deaminase: C1N71_03510.
(5) Inosine <=> Hypoxanthine. Inosine + Orthophosphate <=> Hypoxanthine + alpha-D-Ribose 1-phosphate (R01863, EC 2.4.2.1). Catalysed by purine-nucleoside phosphorylase: C1N71_03530.
(6) Hypoxanthine => Xanthine. Reaction R01768 or R01769. No gene is listed for this step.
(7) Xanthine => Urate. Reaction R02103 or R02107. No gene is listed for this step.

[Guanine ribonucleotide degradation, GMP => Urate (module M00959, partly present)]
(1) GMP => Guanosine. GMP + H2O <=> Guanosine + Orthophosphate (R01227, EC 3.1.3.5). Catalysed by 5'-nucleotidase: C1N71_01470; 5'-nucleotidase: C1N71_01695.
(2) Guanosine <=> Guanine. Guanosine + Orthophosphate <=> Guanine + alpha-D-Ribose 1-phosphate (R02147, EC 2.4.2.1). Catalysed by purine-nucleoside phosphorylase: C1N71_03530.
(3) Guanine => Xanthine. Reaction R01676. No gene is listed for this step.
(4) Xanthine => Urate. Reaction R02103 or R02107. No gene is listed for this step.

[Further reactions]
* Adenine <=> AMP. AMP + Diphosphate <=> Adenine + 5-Phospho-alpha-D-ribose 1-diphosphate (R00190, EC 2.4.2.7). Catalysed by adenine phosphoribosyltransferase: C1N71_01750.
* Hypoxanthine => IMP. IMP + Diphosphate <=> Hypoxanthine + 5-Phospho-alpha-D-ribose 1-diphosphate (R01132, EC 2.4.2.8). Catalysed by hypoxanthine phosphoribosyltransferase: hpt (C1N71_12500).
* GMP => IMP. IMP + Ammonia + NADP+ <=> GMP + NADPH + H+ (R01134, EC 1.7.1.7). Catalysed by GMP reductase: C1N71_05390.
* dGTP => Deoxyguanosine. dGTP + H2O <=> Deoxyguanosine + Triphosphate (R01856, EC 3.1.5.1). Catalysed by dGTPase: C1N71_08350.
* dGMP => Deoxyguanosine. dGMP + H2O <=> Deoxyguanosine + Orthophosphate (R01968, EC 3.1.3.5). Catalysed by 5'-nucleotidase: C1N71_01470; 5'-nucleotidase: C1N71_01695.
* Deoxyguanosine <=> Guanine. Deoxyguanosine + Orthophosphate <=> Guanine + 2-Deoxy-D-ribose 1-phosphate (R01969, EC 2.4.2.1). Catalysed by purine-nucleoside phosphorylase: C1N71_03530.
* Guanine => GMP. GMP + Diphosphate <=> Guanine + 5-Phospho-alpha-D-ribose 1-diphosphate (R01229, EC 2.4.2.8). Catalysed by hypoxanthine phosphoribosyltransferase: hpt.
* dGMP <=> dGDP. ATP + dGMP <=> ADP + dGDP (R02090, EC 2.7.4.8). Catalysed by guanylate kinase: C1N71_07605.
* Uracil => UMP. UMP + Diphosphate <=> Uracil + 5-Phospho-alpha-D-ribose 1-diphosphate (R00966, EC 2.4.2.9). Catalysed by uracil phosphoribosyltransferase: C1N71_02565; pyrimidine operon attenuation protein / uracil phosphoribosyltransferase: C1N71_07640.
* UMP => Uridine. UMP + H2O <=> Uridine + Orthophosphate (R00963, EC 3.1.3.5). Catalysed by 5'-nucleotidase: C1N71_01470; 5'-nucleotidase: C1N71_01695.
* Uridine => Uracil. Uridine + H2O <=> Uracil + D-Ribose (R01080, EC 3.2.2.3). Catalysed by inosine/uridine nucleosidase: rihB (C1N71_03505).
* CMP => Cytidine. CMP + H2O <=> Cytidine + Orthophosphate (R00511, EC 3.1.3.5). Catalysed by 5'-nucleotidase: C1N71_01470; 5'-nucleotidase: C1N71_01695.
* CMP <=> CDP. ATP + CMP <=> ADP + CDP (R00512, EC 2.7.4.25). Catalysed by CMP/dCMP kinase: cmk (C1N71_09145).
* Cytidine => Uridine. Cytidine + H2O <=> Uridine + Ammonia (R01878, EC 3.5.4.5). Catalysed by cytidine deaminase: C1N71_03490.
* dUMP => dUDP. ATP + dUMP <=> ADP + dUDP (R02098, EC 2.7.4.9). Catalysed by dTMP kinase: C1N71_03250.
* dUMP => Deoxyuridine. dUMP + H2O <=> Deoxyuridine + Orthophosphate (R02102, EC 3.1.3.5). Catalysed by 5'-nucleotidase: C1N71_01470; 5'-nucleotidase: C1N71_01695.
* Deoxyuridine => dUMP. ATP + Deoxyuridine <=> ADP + dUMP (R02099, EC 2.7.1.21). Catalysed by thymidine kinase: C1N71_03120.
* dCMP => Deoxycytidine. dCMP + H2O <=> Deoxycytidine + Orthophosphate (R01664, EC 3.1.3.5). Catalysed by 5'-nucleotidase: C1N71_01470; 5'-nucleotidase: C1N71_01695.
* dCMP <=> dCDP. ATP + dCMP <=> ADP + dCDP (R01665, EC 2.7.4.25). Catalysed by CMP/dCMP kinase: cmk.
* Deoxycytidine => Deoxyuridine. Deoxycytidine + H2O <=> Deoxyuridine + Ammonia (R02485, EC 3.5.4.5). Catalysed by cytidine deaminase: C1N71_03490.
* dCTP => dUTP. dCTP + H2O <=> dUTP + Ammonia (R02325, EC 3.5.4.13). Catalysed by dCTP deaminase: C1N71_13780.
* dTMP => Thymidine. dTMP + H2O <=> Thymidine + Orthophosphate (R01569, EC 3.1.3.5). Catalysed by 5'-nucleotidase: C1N71_01470; 5'-nucleotidase: C1N71_01695.
* Thymidine => dTMP. ATP + Thymidine <=> ADP + dTMP (R01567, EC 2.7.1.21). Catalysed by thymidine kinase: C1N71_03120.
* Thymidine <=> Thymine. Thymidine + Orthophosphate <=> Thymine + 2-Deoxy-D-ribose 1-phosphate (R01570, EC 2.4.2.4). Catalysed by thymidine phosphorylase: C1N71_03495.
* dTTP => dTMP. dTTP + H2O <=> dTMP + Diphosphate (R11323, EC 3.6.1.-). Catalysed by nucleoside triphosphate pyrophosphatase: C1N71_03600.
* Inosine => Hypoxanthine. Inosine + H2O <=> Hypoxanthine + D-Ribose (R01770, EC 3.2.2.2). Catalysed by inosine/uridine nucleosidase: rihB.
* Adenosine <=> Adenine. Adenosine + Orthophosphate <=> Adenine + alpha-D-Ribose 1-phosphate (R01561, EC 2.4.2.1). Catalysed by purine-nucleoside phosphorylase: C1N71_03530.
* Xanthine => Xanthosine 5'-phosphate. Xanthosine 5'-phosphate + Diphosphate <=> Xanthine + 5-Phospho-alpha-D-ribose 1-diphosphate (R02142, EC 2.4.2.8). Catalysed by hypoxanthine phosphoribosyltransferase: hpt.
* Xanthosine 5'-phosphate => Xanthosine. Xanthosine 5'-phosphate + H2O <=> Xanthosine + Orthophosphate (R02719, EC 3.1.3.5). Catalysed by 5'-nucleotidase: C1N71_01470; 5'-nucleotidase: C1N71_01695.
* Xanthosine <=> Xanthine. Xanthosine + Orthophosphate <=> Xanthine + alpha-D-Ribose 1-phosphate (R02297, EC 2.4.2.1). Catalysed by purine-nucleoside phosphorylase: C1N71_03530.
* UTP => UMP. UTP + H2O <=> UMP + Diphosphate (R00662, EC 3.6.1.-). Catalysed by nucleoside triphosphate pyrophosphatase: C1N71_03600.
* CTP => CMP. CTP + H2O <=> CMP + Diphosphate (R00515, EC 3.6.1.-). Catalysed by nucleoside triphosphate pyrophosphatase: C1N71_03600.
* XTP => Xanthosine 5'-phosphate. XTP + H2O <=> Xanthosine 5'-phosphate + Diphosphate (R02720, EC 3.6.1.66). Catalysed by XTP/dITP diphosphohydrolase: rdgB (C1N71_05135).
* dIDP <=> dITP. ATP + dIDP <=> ADP + dITP (R03530, EC 2.7.4.6). Catalysed by nucleoside-diphosphate kinase: C1N71_06215.
* dITP => 2'-Deoxyinosine 5'-phosphate. dITP + H2O <=> 2'-Deoxyinosine 5'-phosphate + Diphosphate (R03531, EC 3.6.1.66). Catalysed by XTP/dITP diphosphohydrolase: rdgB.
* 2'-Deoxyinosine 5'-phosphate => Deoxyinosine. 2'-Deoxyinosine 5'-phosphate + H2O <=> Deoxyinosine + Orthophosphate (R12958, EC 3.1.3.5). Catalysed by 5'-nucleotidase: C1N71_01470; 5'-nucleotidase: C1N71_01695.
* Deoxyinosine <=> Hypoxanthine. Deoxyinosine + Orthophosphate <=> Hypoxanthine + 2-Deoxy-D-ribose 1-phosphate (R02748, EC 2.4.2.1). Catalysed by purine-nucleoside phosphorylase: C1N71_03530.
* IDP <=> ITP. ATP + IDP <=> ADP + ITP (R00722, EC 2.7.4.6). Catalysed by nucleoside-diphosphate kinase: C1N71_06215.
* dAMP <=> dADP. ATP + dAMP <=> ADP + dADP (R01547, EC 2.7.4.3). Catalysed by adenylate kinase: C1N71_11930.
* dAMP => Deoxyadenosine. dAMP + H2O <=> Deoxyadenosine + Orthophosphate (R02088, EC 3.1.3.5). Catalysed by 5'-nucleotidase: C1N71_01470; 5'-nucleotidase: C1N71_01695.
* Deoxyadenosine => Deoxyinosine. Deoxyadenosine + H2O <=> Deoxyinosine + Ammonia (R02556, EC 3.5.4.4). Catalysed by adenosine deaminase: C1N71_03510.
* Deoxyadenosine <=> Adenine. Deoxyadenosine + Orthophosphate <=> Adenine + 2-Deoxy-D-ribose 1-phosphate (R02557, EC 2.4.2.1). Catalysed by purine-nucleoside phosphorylase: C1N71_03530.

[Modules complete in this genome]
* Adenine ribonucleotide biosynthesis, IMP => ADP,ATP (M00049)
* Guanine ribonucleotide biosynthesis, IMP => GDP,GTP (M00050)
* Pyrimidine ribonucleotide biosynthesis, UMP => UDP/UTP,CDP/CTP (M00052)
* Deoxyribonucleotide biosynthesis, ADP/GDP/CDP/UDP => dATP/dGTP/dCTP/dUTP (M00053)
* Pyrimidine deoxyribonucleotide biosynthesis, UDP => dTTP (M00938)
